Phenylalanine metabolism in an organism or community that the file does not name
Subsystem of Photobacterium_sp_A22_bc66_testmultiplegenomes (TheMEMOLab/SalmonMicrobialGenomeAtlas_SMGA), a genome-scale metabolic model of an organism or community that the file does not name. It holds 15 reactions and 24 genes.

- L-Arogenate + H+ -> CO2 + H2O + L-phenylalanine in the cytosol. L-Arogenate hydro-lyase (EC 4.2.1.51, 4.2.1.91), encoded by Photobacterium_sp._A22_bc66__testmultiplegenomes.RAST.CDS.1887.
- O2 + L-phenylalanine + 5,6,7,8-tetrahydrobiopterin -> 6,7-dihydrobiopterin + H2O + L-tyrosine in the cytosol. L-Phenylalanine,tetrahydrobiopterin:oxygen oxidoreductase, encoded by Photobacterium_sp._A22_bc66__testmultiplegenomes.RAST.CDS.5339.
- 2-Oxoglutarate + L-phenylalanine <-> L-glutamate + keto-phenylpyruvate in the cytosol. Phenylalanine Transaminase (EC 2.6.1.1, 2.6.1.5, 2.6.1.57), encoded by (Photobacterium_sp._A22_bc66__testmultiplegenomes.RAST.CDS.2942 or Photobacterium_sp._A22_bc66__testmultiplegenomes.RAST.CDS.4098) or (Photobacterium_sp._A22_bc66__testmultiplegenomes.RAST.CDS.4804 or Photobacterium_sp._A22_bc66__testmultiplegenomes.RAST.CDS.4010 or Photobacterium_sp._A22_bc66__testmultiplegenomes.RAST.CDS.4416 or Photobacterium_sp._A22_bc66__testmultiplegenomes.RAST.CDS.640 or Photobacterium_sp._A22_bc66__testmultiplegenomes.RAST.CDS.1629 or Photobacterium_sp._A22_bc66__testmultiplegenomes.RAST.CDS.641).
- O2 + keto-phenylpyruvate -> 2-Hydroxyphenylacetate + CO2 in the cytosol. Phenylpyruvate:Oxygen Oxidoreductase (Hydroxylating, Decarboxylating) (EC 1.13.11.27), encoded by Photobacterium_sp._A22_bc66__testmultiplegenomes.RAST.CDS.5317.
- O2 + L-phenylalanine + 5,6,7,8-tetrahydrobiopterin -> 4a-hydroxytetrahydrobiopterin + L-tyrosine in the cytosol. L-Phenylalanine, Tetrahydrobiopterin:Oxygen Oxidoreductase (4-Hydroxylating), encoded by Photobacterium_sp._A22_bc66__testmultiplegenomes.RAST.CDS.5339.
- D-Erythrose 4-phosphate + H2O + Phosphoenolpyruvate -> 2-Dehydro-3-deoxy-D-arabino-heptonate 7-phosphate + phosphate in the cytosol. 3-deoxy-D-arabino-heptulosonate 7-phosphate synthetase (EC 2.5.1.54), encoded by Photobacterium_sp._A22_bc66__testmultiplegenomes.RAST.CDS.1469 and (Photobacterium_sp._A22_bc66__testmultiplegenomes.RAST.CDS.952 or Photobacterium_sp._A22_bc66__testmultiplegenomes.RAST.CDS.3588 or Photobacterium_sp._A22_bc66__testmultiplegenomes.RAST.CDS.2442).
- 2-Dehydro-3-deoxy-D-arabino-heptonate 7-phosphate -> 3-Dehydroquinate + phosphate in the cytosol. 3-dehydroquinate synthase (EC 4.2.3.4), encoded by Photobacterium_sp._A22_bc66__testmultiplegenomes.RAST.CDS.620.
- 3-Dehydroquinate -> 3-Dehydroshikimate + H2O in the cytosol. 3-dehydroquinate dehydratase, irreversible (EC 4.2.1.10), encoded by Photobacterium_sp._A22_bc66__testmultiplegenomes.RAST.CDS.180.
- 3-Dehydroshikimate + H+ + NADPH <-> NADP+ + Shikimate in the cytosol. shikimate dehydrogenase (EC 1.1.1.25, 1.1.1.282), encoded by Photobacterium_sp._A22_bc66__testmultiplegenomes.RAST.CDS.319.
- ATP + Shikimate -> ADP + H+ + Shikimate 5-phosphate in the cytosol. shikimate kinase (EC 2.7.1.71), encoded by Photobacterium_sp._A22_bc66__testmultiplegenomes.RAST.CDS.619.
- Phosphoenolpyruvate + Shikimate 5-phosphate <-> 5-O-(1-Carboxyvinyl)-3-phosphoshikimate + phosphate in the cytosol. 3-phosphoshikimate 1-carboxyvinyltransferase (EC 2.5.1.19), encoded by Photobacterium_sp._A22_bc66__testmultiplegenomes.RAST.CDS.953 or Photobacterium_sp._A22_bc66__testmultiplegenomes.RAST.CDS.1510.
- 5-O-(1-Carboxyvinyl)-3-phosphoshikimate -> chorismate + phosphate in the cytosol. chorismate synthase (EC 4.2.3.5), encoded by Photobacterium_sp._A22_bc66__testmultiplegenomes.RAST.CDS.1199.
- chorismate -> Prephenate in the cytosol. chorismate mutase (EC 5.4.99.5), encoded by (Photobacterium_sp._A22_bc66__testmultiplegenomes.RAST.CDS.953 or Photobacterium_sp._A22_bc66__testmultiplegenomes.RAST.CDS.954) or (Photobacterium_sp._A22_bc66__testmultiplegenomes.RAST.CDS.1887 or Photobacterium_sp._A22_bc66__testmultiplegenomes.RAST.CDS.954).
- H+ + Prephenate -> CO2 + H2O + keto-phenylpyruvate in the cytosol. prephenate dehydratase (EC 4.2.1.51, 4.2.1.91), encoded by (Photobacterium_sp._A22_bc66__testmultiplegenomes.RAST.CDS.953 or Photobacterium_sp._A22_bc66__testmultiplegenomes.RAST.CDS.954) or (Photobacterium_sp._A22_bc66__testmultiplegenomes.RAST.CDS.1887 or Photobacterium_sp._A22_bc66__testmultiplegenomes.RAST.CDS.954).
- H2O + 2-Oxopent-4-enoate -> 4-Hydroxy-2-oxopentanoate in the cytosol. 2-oxopent-4-enoate hydratase (EC 4.2.1.80), encoded by Photobacterium_sp._A22_bc66__testmultiplegenomes.RAST.CDS.5259.

Genes: Photobacterium_sp._A22_bc66__testmultiplegenomes.RAST.CDS.1887, Photobacterium_sp._A22_bc66__testmultiplegenomes.RAST.CDS.953, Photobacterium_sp._A22_bc66__testmultiplegenomes.RAST.CDS.954, Photobacterium_sp._A22_bc66__testmultiplegenomes.RAST.CDS.1199, Photobacterium_sp._A22_bc66__testmultiplegenomes.RAST.CDS.1469, Photobacterium_sp._A22_bc66__testmultiplegenomes.RAST.CDS.952, Photobacterium_sp._A22_bc66__testmultiplegenomes.RAST.CDS.3588, Photobacterium_sp._A22_bc66__testmultiplegenomes.RAST.CDS.2442, Photobacterium_sp._A22_bc66__testmultiplegenomes.RAST.CDS.620, Photobacterium_sp._A22_bc66__testmultiplegenomes.RAST.CDS.180, Photobacterium_sp._A22_bc66__testmultiplegenomes.RAST.CDS.5259, Photobacterium_sp._A22_bc66__testmultiplegenomes.RAST.CDS.5339, Photobacterium_sp._A22_bc66__testmultiplegenomes.RAST.CDS.2942, Photobacterium_sp._A22_bc66__testmultiplegenomes.RAST.CDS.4098, Photobacterium_sp._A22_bc66__testmultiplegenomes.RAST.CDS.4804, Photobacterium_sp._A22_bc66__testmultiplegenomes.RAST.CDS.4010, Photobacterium_sp._A22_bc66__testmultiplegenomes.RAST.CDS.4416, Photobacterium_sp._A22_bc66__testmultiplegenomes.RAST.CDS.640, Photobacterium_sp._A22_bc66__testmultiplegenomes.RAST.CDS.1629, Photobacterium_sp._A22_bc66__testmultiplegenomes.RAST.CDS.641, Photobacterium_sp._A22_bc66__testmultiplegenomes.RAST.CDS.5317, Photobacterium_sp._A22_bc66__testmultiplegenomes.RAST.CDS.1510, Photobacterium_sp._A22_bc66__testmultiplegenomes.RAST.CDS.319, Photobacterium_sp._A22_bc66__testmultiplegenomes.RAST.CDS.619